# Cardiolipin Biosynthesis CL(22:6(4Z,7Z,10Z,13Z,16Z,19Z)/22:5(7Z,10Z,13Z,16Z,19Z)/20:3(11Z,14Z,17Z)/14:0) (SMP0342531)

Organism: Mus musculus
Category: Metabolite Pathway / Metabolic

## Reactions among these elements
1. Dihydroxyacetone phosphate + NADH => Glycerol 3-phosphate + NAD; enzyme: Glycerol-3-phosphate dehydrogenase [NAD(+)], cytoplasmic (Gpd1)
2. Docosahexaenoyl-CoA + Glycerol 3-phosphate => Coenzyme A + LysoPA(22:6(4Z,7Z,10Z,13Z,16Z,19Z)/0:0); enzyme: Glycerol-3-phosphate acyltransferase (Gpam)
3. LysoPA(22:6(4Z,7Z,10Z,13Z,16Z,19Z)/0:0) + Clupanodonoyl-CoA => PA(22:6(4Z,7Z,10Z,13Z,16Z,19Z)/22:5(7Z,10Z,13Z,16Z,19Z)) + Coenzyme A; enzyme: 1-Acyl-sn-glycerol-3-phosphate acyltransferase epsilon (Agpat5)
4. Cytidine triphosphate + PA(22:6(4Z,7Z,10Z,13Z,16Z,19Z)/22:5(7Z,10Z,13Z,16Z,19Z)) => Pyrophosphate + CDP-DG(22:6(4Z,7Z,10Z,13Z,16Z,19Z)/22:5(7Z,10Z,13Z,16Z,19Z)); enzyme: Phosphatidate cytidylyltransferase 2 (Cds2)
5. CDP-DG(22:6(4Z,7Z,10Z,13Z,16Z,19Z)/22:5(7Z,10Z,13Z,16Z,19Z)) + Glycerol 3-phosphate => PGP(22:6(4Z,7Z,10Z,13Z,16Z,19Z)/22:5(7Z,10Z,13Z,16Z,19Z)) + Cytidine monophosphate; enzyme: CDP-diacylglycerol--glycerol-3-phosphate 3-phosphatidyltransferase, mitochondrial (Pgs1)

## Proteins
Glycerol-3-phosphate dehydrogenase [NAD(+)], cytoplasmic (Gpd1, P13707); Glycerol-3-phosphate dehydrogenase [NAD(+)], cytoplasmic (Gpd1, Q5DTS5); 1-Acyl-sn-glycerol-3-phosphate acyltransferase epsilon (Agpat5, Q9D1E8); 1-acyl-sn-glycerol-3-phosphate acyltransferase epsilon (Agpat5, Q8CGN6); Phosphatidate cytidylyltransferase 2 (Cds2, Q99L43); Phosphatidate cytidylyltransferase 2 (Cds2, Q6NSU1); CDP-diacylglycerol--glycerol-3-phosphate 3-phosphatidyltransferase, mitochondrial (Pgs1, Q8BHF7); CDP-diacylglycerol--glycerol-3-phosphate 3-phosphatidyltransferase, mitochondrial (Pgs1, Q8R4R7); Phosphatidylglycerophosphatase and protein-tyrosine phosphatase 1 (Ptpmt1, Q66GT5); Phosphatidylglycerophosphatase and protein-tyrosine phosphatase 1 (Ptpmt1, Q9D622); Glycerol-3-phosphate acyltransferase; Cardiolipin synthase

## Genes in the diagram
Gpam, Crls1

## Metabolites
CDP-DG(22:6(4Z,7Z,10Z,13Z,16Z,19Z)/22:5(7Z,10Z,13Z,16Z,19Z)); Clupanodonoyl-CoA; Coenzyme A; Cytidine monophosphate; Cytidine triphosphate; Dihydroxyacetone phosphate; Docosahexaenoyl-CoA; Glycerol 3-phosphate; Hydrogen Ion; LysoPA(22:6(4Z,7Z,10Z,13Z,16Z,19Z)/0:0); NAD; NADH; PA(22:6(4Z,7Z,10Z,13Z,16Z,19Z)/22:5(7Z,10Z,13Z,16Z,19Z)); PG(16:0/16:0); PGP(22:6(4Z,7Z,10Z,13Z,16Z,19Z)/22:5(7Z,10Z,13Z,16Z,19Z)); Phosphate; Pyrophosphate; Water

## Description
Cardiolipin (CL) is an important component of the inner mitochondrial membrane where it constitutes about 20% of the total lipid composition. It is essential for the optimal function of numerous enzymes that are involved in mitochondrial energy metabolism (Wikipedia). Cardiolipin biosynthesis occurs mainly in the mitochondria, but there also exists an alternative synthesis route for CDP-diacylglycerol that takes place in the endoplasmic reticulum. This second route may supplement this pathway. All membrane-localized enzymes are coloured dark green in the image. First, dihydroxyacetone phosphate (or glycerone phosphate) from glycolysis is used by the cytosolic enzyme glycerol-3-phosphate dehydrogenase [NAD(+)] to synthesize sn-glycerol 3-phosphate. Second, the mitochondrial outer membrane enzyme glycerol-3-phosphate acyltransferase esterifies an acyl-group to the sn-1 position of sn-glycerol 3-phosphate to form 1-acyl-sn-glycerol 3-phosphate (lysophosphatidic acid or LPA). Third, the enzyme 1-acyl-sn-glycerol-3-phosphate acyltransferase converts LPA into phosphatidic acid (PA or 1,2-diacyl-sn-glycerol 3-phosphate) by esterifying an acyl-group to the sn-2 position of the glycerol backbone. PA is then transferred to the inner mitochondrial membrane to continue cardiolipin synthesis. Fourth, magnesium-dependent phosphatidate cytidylyltransferase catalyzes the conversion of PA into CDP-diacylglycerol. Fifth, CDP-diacylglycerol--glycerol-3-phosphate 3-phosphatidyltransferase synthesizes phosphatidylglycerophosphate (PGP). Sixth, phosphatidylglycerophosphatase and protein-tyrosine phosphatase dephosphorylates PGP to form phosphatidylglycerol (PG). Last, cardiolipin synthase catalyzes the synthesis of cardiolipin by transferring a phosphatidyl group from a second CDP-diacylglycerol to PG. It requires a divalent metal cation cofactor.

## References
PMID 3027100, PMID 3755721, PMID 3015943, PMID 1721057, PMID 16682971, PMID 16141072